# O-Antigen nucleotide sugar biosynthesis - Candidatus Liberibacter asiaticus Ishi-1
KEGG pathway lat00541
Organism: Candidatus Liberibacter asiaticus Ishi-1 (Prokaryotes > Bacteria > Alphaproteobacteria > Liberibacter)
Genes are placed on KEGG's reference pathway by orthology. The organism may not use every step.
Only part of this genome's gene assignments is listed here.
Class: Metabolism > Glycan biosynthesis and metabolism

## dTDP-L-Rha biosynthesis, Glc-1P => dTDP-L-Rha (module M00793, complete in this genome)
1. D-Glucose 1-phosphate => dTDP-glucose. dTTP + D-Glucose 1-phosphate <=> Diphosphate + dTDP-glucose (R02328, EC 2.7.7.24). Catalysed by glucose-1-phosphate thymidylyltransferase: rfbA (CGUJ_04105).
2. dTDP-glucose => dTDP-4-oxo-6-deoxy-D-glucose. dTDP-glucose <=> dTDP-4-oxo-6-deoxy-D-glucose + H2O (R06513, EC 4.2.1.46). Catalysed by dTDP-glucose 4,6-dehydratase: rfbB (CGUJ_04095).
3. dTDP-4-oxo-6-deoxy-D-glucose <=> dTDP-4-dehydro-beta-L-rhamnose (R06514, EC 5.1.3.13). Catalysed by dTDP-4-dehydrorhamnose 3,5-epimerase: rfbC (CGUJ_04090).
4. dTDP-4-dehydro-beta-L-rhamnose => dTDP-L-rhamnose. dTDP-L-rhamnose + NADP+ <=> dTDP-4-dehydro-beta-L-rhamnose + NADPH + H+ (R02777, EC 1.1.1.133). Catalysed by dTDP-4-dehydrorhamnose reductase: rfbD (CGUJ_04100).

## CMP-KDO biosynthesis, ribulose-5P => CMP-KDO (module M00063, partly present)
1. D-Ribulose 5-phosphate <=> D-Arabinose 5-phosphate. D-Arabinose 5-phosphate <=> D-Ribulose 5-phosphate (R01530, EC 5.3.1.13). Catalysed by arabinose-5-phosphate isomerase: CGUJ_03650.
2. D-Arabinose 5-phosphate => 3-Deoxy-D-manno-octulosonate 8-phosphate. 3-Deoxy-D-manno-octulosonate 8-phosphate + Orthophosphate <=> Phosphoenolpyruvate + D-Arabinose 5-phosphate + H2O (R03254, EC 2.5.1.55). Catalysed by 2-dehydro-3-deoxyphosphooctonate aldolase (KDO 8-P synthase): kdsA (CGUJ_02780).
3. 3-Deoxy-D-manno-octulosonate 8-phosphate => 3-Deoxy-D-manno-octulosonate. Reaction R03350.
4. 3-Deoxy-D-manno-octulosonate => CMP-3-deoxy-D-manno-octulosonate. CTP + 3-Deoxy-D-manno-octulosonate <=> Diphosphate + CMP-3-deoxy-D-manno-octulosonate (R03351, EC 2.7.7.38). Catalysed by 3-deoxy-manno-octulosonate cytidylyltransferase (CMP-KDO synthetase): kdsB (CGUJ_03280).

## Further reactions
  D-Glucose 1-phosphate <=> UDP-glucose. UTP + D-Glucose 1-phosphate <=> Diphosphate + UDP-glucose (R00289, EC 2.7.7.9). Catalysed by UTP--glucose-1-phosphate uridylyltransferase: CGUJ_01250.
  N-Acetyl-alpha-D-glucosamine 1-phosphate => UDP-N-acetyl-alpha-D-glucosamine. UTP + N-Acetyl-alpha-D-glucosamine 1-phosphate <=> Diphosphate + UDP-N-acetyl-alpha-D-glucosamine (R00416, EC 2.7.7.23). Catalysed by bifunctional UDP-N-acetylglucosamine pyrophosphorylase / glucosamine-1-phosphate N-acetyltransferase: glmU (CGUJ_04205).

## Modules complete in this genome
  dTDP-L-Rha biosynthesis, Glc-1P => dTDP-L-Rha (M00793)
